Exchange/demand reaction in Oscillibacter sp KLE 1745
Subsystem of AGORA2 Oscillibacter sp KLE 1745, a genome-scale metabolic model of Oscillibacter sp KLE 1745, version 2.01. It holds 114 reactions and 115 genes.
Reactions are grouped by the subsystem they have in other AGORA2 strains.

reaction | equation | compartment | EC | gene rule | PMID
Demand for ATP, Cytosolic | ATP + Water -> ADP + proton + hydrogenphosphate | cytoplasm | - | - | -
DNA replication | -> DNA replication | cytoplasm | - | (HMPREF1546_RS10110 or HMPREF1546_RS17785 or HMPREF1546_RS09765) and (HMPREF1546_RS02575 or HMPREF1546_RS17190 or HMPREF1546_RS07905) and unknown gene and HMPREF1546_RS00335 and HMPREF1546_RS00205 and HMPREF1546_RS00210 and (HMPREF1546_RS07925 or HMPREF1546_RS12240 or HMPREF1546_RS12140 or HMPREF1546_RS09135) and HMPREF1546_RS13615 and (HMPREF1546_RS06135 or HMPREF1546_RS08450) and HMPREF1546_RS12365 and unknown gene and (HMPREF1546_RS02650 or HMPREF1546_RS09625 or HMPREF1546_RS13180) and (HMPREF1546_RS08320 or HMPREF1546_RS12200) and HMPREF1546_RS00870 and unknown gene and (HMPREF1546_RS15525 or HMPREF1546_RS14085) and HMPREF1546_RS11195 and (HMPREF1546_RS00855 or HMPREF1546_RS12330) and HMPREF1546_RS12355 and HMPREF1546_RS01095 and (HMPREF1546_RS12325 or HMPREF1546_RS01490) and unknown gene and HMPREF1546_RS14515 | -
Protein biosynthesis | -> Protein biosynthesis | cytoplasm | - | HMPREF1546_RS17305 and HMPREF1546_RS17375 and HMPREF1546_RS12235 and HMPREF1546_RS00345 and HMPREF1546_RS01080 and HMPREF1546_RS01795 and HMPREF1546_RS15540 and unknown gene and HMPREF1546_RS17400 and HMPREF1546_RS17115 and HMPREF1546_RS17360 and HMPREF1546_RS13360 and HMPREF1546_RS17370 and HMPREF1546_RS12370 and HMPREF1546_RS17395 and HMPREF1546_RS10445 and HMPREF1546_RS17365 and HMPREF1546_RS06260 and HMPREF1546_RS15715 and HMPREF1546_RS17350 and HMPREF1546_RS12245 and HMPREF1546_RS17135 and HMPREF1546_RS17345 and HMPREF1546_RS14975 and HMPREF1546_RS17385 and HMPREF1546_RS17310 and HMPREF1546_RS06370 and HMPREF1546_RS17735 and HMPREF1546_RS01020 and HMPREF1546_RS01895 and HMPREF1546_RS04745 and HMPREF1546_RS06270 and HMPREF1546_RS17335 and HMPREF1546_RS17920 and HMPREF1546_RS03030 and HMPREF1546_RS14175 and HMPREF1546_RS06255 and HMPREF1546_RS06250 and HMPREF1546_RS02475 and HMPREF1546_RS13415 and HMPREF1546_RS15535 and HMPREF1546_RS17330 and HMPREF1546_RS02485 and HMPREF1546_RS04785 and HMPREF1546_RS13315 and HMPREF1546_RS12455 and HMPREF1546_RS12480 and HMPREF1546_RS18185 and HMPREF1546_RS01890 and HMPREF1546_RS17140 and HMPREF1546_RS11915 and HMPREF1546_RS17145 and HMPREF1546_RS17390 and HMPREF1546_RS15725 and unknown genes and HMPREF1546_RS17300 and HMPREF1546_RS05935 and HMPREF1546_RS01025 and HMPREF1546_RS17340 and HMPREF1546_RS17315 and HMPREF1546_RS12445 and HMPREF1546_RS17380 and HMPREF1546_RS17320 and HMPREF1546_RS15425 and HMPREF1546_RS16950 and unknown gene and HMPREF1546_RS01790 and HMPREF1546_RS17355 and unknown gene and HMPREF1546_RS17325 and unknown gene and HMPREF1546_RS00190 and HMPREF1546_RS03020 and HMPREF1546_RS15435 and HMPREF1546_RS09540 and HMPREF1546_RS11900 | -
RNA transcription | -> RNA transcription | cytoplasm | - | HMPREF1546_RS02325 and HMPREF1546_RS16930 and HMPREF1546_RS16245 and unknown genes and HMPREF1546_RS01010 and HMPREF1546_RS12375 and HMPREF1546_RS09970 and HMPREF1546_RS06265 and HMPREF1546_RS02645 and HMPREF1546_RS02570 and HMPREF1546_RS01005 and HMPREF1546_RS03500 | -
Boundary reactions, cytoplasm, leaves the system: 4-Hydroxy-benzyl alcohol; 5-deoxyribose; L-homocysteine.
Boundary reactions, extracellular, both ways: meso-2,6-Diaminoheptanedioate; 2-Dehydro-3-deoxy-D-gluconate; (3,4-dihydroxyphenyl)acetate; 3-Hydroxyphenylacetate; Acetate; Acetaldehyde; Adenine; L-alanine; L-alanyl-L-aspartate; L-alanyl-L-glutamine; L-alanyl-L-glutamate; L-alanylglycine; L-alanyl-L-histidine; L-alanyl-L-leucine; L-alanyl-L-threonine; Allantoin; L-arabinose; L-arginine; Arsenobetaine; (R)-3-hydroxybutyrate; Biotin; Butyrate; calcium(2+); Cadmium; L-cysteinylglycine; Chloride; Carbon dioxide; Co2+; chromate; cytosine; crotonobetaine; Cu2+; 2-deoxy-D-ribose; Ethanolamine; Ethanol; Fe2+; Fe3+; Folate; Formate; Fumarate; gamma-butyrobetaine; D-glucose; L-glutamate; Glycine; Glycyl-L-asparagine; Glycyl-L-aspartate; glycine betaine; Gly-Cys; Glycyl-L-glutamine; Glycyl-L-glutamate; Glycylleucine; Glycyl-L-methionine; Glycylphenylalanine; Glycylproline; Glycyl-L-tyrosine; proton; Water; Hg2+; L-isoleucine; potassium; D-lactate; L-leucine; L-lysine; Maltose; Maltohexaose; maltotriose; D-Methionine; L-methionine; L-methionyl-L-alanine; L-methionine-R-sulfoxide; L-Methionine Sulfoxide; magnesium; Mn2+; Menaquinone 7; Sodium; Nicotinate; Ammonium; Nitrate; O2; octadecanoate (n-C18:0); octadecenoate (n-C18:1); Ornithine; Lead; L-phenylalanine; Protoheme; hydrogenphosphate; (R)-Pantothenate; L-proline; Putrescine; Pyridoxal; D-ribose; Riboflavin; L-serine; Siroheme; sulfate; Spermidine; Succinate; Taurine; Thiamin; L-tryptophan; L-tyrosine; uracil; L-valine; Xanthine; Zinc.
Boundary reactions, cytoplasm, both ways: Produced biomass; Peptidoglycan polymer (n-1 subunits).

Genes: HMPREF1546_RS10110, HMPREF1546_RS17785, HMPREF1546_RS09765, HMPREF1546_RS02575, HMPREF1546_RS17190, HMPREF1546_RS07905, HMPREF1546_RS00335, HMPREF1546_RS00205, HMPREF1546_RS00210, HMPREF1546_RS07925, HMPREF1546_RS12240, HMPREF1546_RS12140, HMPREF1546_RS09135, HMPREF1546_RS13615, HMPREF1546_RS06135, HMPREF1546_RS08450, HMPREF1546_RS12365, HMPREF1546_RS02650, HMPREF1546_RS09625, HMPREF1546_RS13180, HMPREF1546_RS08320, HMPREF1546_RS12200, HMPREF1546_RS00870, HMPREF1546_RS15525, HMPREF1546_RS14085, HMPREF1546_RS11195, HMPREF1546_RS00855, HMPREF1546_RS12330, HMPREF1546_RS12355, HMPREF1546_RS01095, HMPREF1546_RS12325, HMPREF1546_RS01490, HMPREF1546_RS14515, HMPREF1546_RS17305, HMPREF1546_RS17375, HMPREF1546_RS12235, HMPREF1546_RS00345, HMPREF1546_RS01080, HMPREF1546_RS01795, HMPREF1546_RS15540, HMPREF1546_RS17400, HMPREF1546_RS17115, HMPREF1546_RS17360, HMPREF1546_RS13360, HMPREF1546_RS17370, HMPREF1546_RS12370, HMPREF1546_RS17395, HMPREF1546_RS10445, HMPREF1546_RS17365, HMPREF1546_RS06260, HMPREF1546_RS15715, HMPREF1546_RS17350, HMPREF1546_RS12245, HMPREF1546_RS17135, HMPREF1546_RS17345, HMPREF1546_RS14975, HMPREF1546_RS17385, HMPREF1546_RS17310, HMPREF1546_RS06370, HMPREF1546_RS17735, HMPREF1546_RS01020, HMPREF1546_RS01895, HMPREF1546_RS04745, HMPREF1546_RS06270, HMPREF1546_RS17335, HMPREF1546_RS17920, HMPREF1546_RS03030, HMPREF1546_RS14175, HMPREF1546_RS06255, HMPREF1546_RS06250, HMPREF1546_RS02475, HMPREF1546_RS13415, HMPREF1546_RS15535, HMPREF1546_RS17330, HMPREF1546_RS02485, HMPREF1546_RS04785, HMPREF1546_RS13315, HMPREF1546_RS12455, HMPREF1546_RS12480, HMPREF1546_RS18185, HMPREF1546_RS01890, HMPREF1546_RS17140, HMPREF1546_RS11915, HMPREF1546_RS17145, HMPREF1546_RS17390, HMPREF1546_RS15725, HMPREF1546_RS17300, HMPREF1546_RS05935, HMPREF1546_RS01025, HMPREF1546_RS17340, HMPREF1546_RS17315, HMPREF1546_RS12445, HMPREF1546_RS17380, HMPREF1546_RS17320, HMPREF1546_RS15425, HMPREF1546_RS16950, HMPREF1546_RS01790, HMPREF1546_RS17355, HMPREF1546_RS17325, HMPREF1546_RS00190, HMPREF1546_RS03020, HMPREF1546_RS15435, HMPREF1546_RS09540, HMPREF1546_RS11900, HMPREF1546_RS02325, HMPREF1546_RS16930, HMPREF1546_RS16245, HMPREF1546_RS01010, HMPREF1546_RS12375, HMPREF1546_RS09970, HMPREF1546_RS06265, HMPREF1546_RS02645, HMPREF1546_RS02570, HMPREF1546_RS01005, HMPREF1546_RS03500